# Nucleotide metabolism - Pseudomonas aeruginosa LESB58
KEGG pathway pag01232
Organism: Pseudomonas aeruginosa LESB58 (Prokaryotes > Bacteria > other Gammaproteobacteria > Pseudomonas)
Genes are placed on KEGG's reference pathway by orthology. The organism may not use every step.
Class: Pathway map

Deoxyribonucleotide biosynthesis, ADP/GDP/CDP/UDP => dATP/dGTP/dCTP/dUTP (module M00053, complete in this genome)
1) ADP => dADP. dADP + Thioredoxin disulfide + H2O <=> Thioredoxin + ADP (R02017, EC 1.17.4.1). Catalysed by ribonucleoside-diphosphate reductase alpha chain: nrdA (PLES_41651), nrdJa (PLES_58931); ribonucleoside-diphosphate reductase beta chain: nrdB (PLES_41661).
2) dADP <=> dATP. ATP + dADP <=> ADP + dATP (R01137, EC 2.7.4.6). Catalysed by nucleoside-diphosphate kinase: ndk (PLES_11671).
3) New starting compound: GDP => dGDP. dGDP + Thioredoxin disulfide + H2O <=> GDP + Thioredoxin (R02019, EC 1.17.4.1). Catalysed by ribonucleoside-diphosphate reductase alpha chain: nrdA, nrdJa; ribonucleoside-diphosphate reductase beta chain: nrdB.
4) dGDP <=> dGTP. ATP + dGDP <=> ADP + dGTP (R01857, EC 2.7.4.6). Catalysed by nucleoside-diphosphate kinase: ndk.
5) New starting compound: CDP => dCDP. dCDP + Thioredoxin disulfide + H2O <=> Thioredoxin + CDP (R02024, EC 1.17.4.1). Catalysed by ribonucleoside-diphosphate reductase alpha chain: nrdA, nrdJa; ribonucleoside-diphosphate reductase beta chain: nrdB.
6) dCDP <=> dCTP. ATP + dCDP <=> ADP + dCTP (R02326, EC 2.7.4.6). Catalysed by nucleoside-diphosphate kinase: ndk.
7) New starting compound: UDP <=> dUDP. dUDP + Thioredoxin disulfide + H2O <=> Thioredoxin + UDP (R02018, EC 1.17.4.1). Catalysed by ribonucleoside-diphosphate reductase alpha chain: nrdA, nrdJa; ribonucleoside-diphosphate reductase beta chain: nrdB.
8) dUDP <=> dUTP. ATP + dUDP <=> ADP + dUTP (R02331, EC 2.7.4.6). Catalysed by nucleoside-diphosphate kinase: ndk.

Pyrimidine deoxyribonucleotide biosynthesis, UDP => dTTP (module M00938, complete in this genome)
1) UDP <=> dUDP. Reaction R02018 (nrdA, nrdJa, nrdB), as in step 7 of module M00053.
2) dUDP <=> dUTP. Reaction R02331 (ndk), as in step 8 of module M00053.
3) dUTP => dUMP. dUTP + H2O <=> dUMP + Diphosphate (R02100, EC 3.6.1.23). Catalysed by dUTP diphosphatase: dut (PLES_57161).
4) dUMP => dTMP. dUMP + 5,10-Methylenetetrahydrofolate <=> Dihydrofolate + dTMP (R02101, EC 2.1.1.45). Catalysed by thymidylate synthase: thyA (PLES_03391).
5) dTMP => dTDP. ATP + dTMP <=> ADP + dTDP (R02094, EC 2.7.4.9). Catalysed by dTMP kinase: tmk (PLES_21011).
6) dTDP <=> dTTP. ATP + dTDP <=> ADP + dTTP (R02093, EC 2.7.4.6). Catalysed by nucleoside-diphosphate kinase: ndk.

Guanine ribonucleotide biosynthesis, IMP => GDP,GTP (module M00050, complete in this genome)
1) IMP => Xanthosine 5'-phosphate. IMP + NAD+ + H2O <=> Xanthosine 5'-phosphate + NADH + H+ (R01130, EC 1.1.1.205). Catalysed by IMP dehydrogenase: guaB (PLES_12041).
2) Xanthosine 5'-phosphate => GMP. ATP + Xanthosine 5'-phosphate + Ammonia <=> AMP + Diphosphate + GMP (R01230, EC 6.3.5.2). Catalysed by GMP synthase (glutamine-hydrolysing): guaA (PLES_12051). Alternatively: ATP + Xanthosine 5'-phosphate + L-Glutamine + H2O <=> AMP + Diphosphate + GMP + L-Glutamate (R01231, EC 6.3.5.2). Catalysed by GMP synthase (glutamine-hydrolysing): guaA.
3) GMP <=> GDP. ATP + GMP <=> ADP + GDP (R00332, EC 2.7.4.8). Catalysed by guanylate kinase: gmk (PLES_57311).
4) GDP <=> GTP. ATP + GDP <=> ADP + GTP (R00330, EC 2.7.4.6). Catalysed by nucleoside-diphosphate kinase: ndk.

Pyrimidine ribonucleotide biosynthesis, UMP => UDP/UTP,CDP/CTP (module M00052, complete in this genome)
1) UMP <=> UDP. ATP + UMP <=> ADP + UDP (R00158, EC 2.7.4.22). Catalysed by uridylate kinase: pyrH (PLES_13811).
2) UDP <=> UTP. ATP + UDP <=> ADP + UTP (R00156, EC 2.7.4.6). Catalysed by nucleoside-diphosphate kinase: ndk.
3) UTP => CTP. ATP + UTP + Ammonia <=> ADP + Orthophosphate + CTP (R00571, EC 6.3.4.2). Catalysed by CTP synthase: pyrG (PLES_13981). Alternatively: ATP + UTP + L-Glutamine + H2O <=> ADP + Orthophosphate + CTP + L-Glutamate (R00573, EC 6.3.4.2). Catalysed by CTP synthase: pyrG.
4) CTP <=> CDP. ATP + CDP <=> ADP + CTP (R00570, EC 2.7.4.6). Catalysed by nucleoside-diphosphate kinase: ndk.

Adenine ribonucleotide degradation, AMP => Urate (module M00958, complete in this genome)
1) AMP => IMP. Reaction R00181. No gene is listed for this step.
2) IMP => Inosine. IMP + H2O <=> Inosine + Orthophosphate (R01126, EC 3.1.3.5, 3.1.3.-). Catalysed by 5'/3'-nucleotidase: surE (PLES_14101); GMP/IMP 5'-nucleotidase: PLES_55701.
3) From the substrate of step 1: AMP => Adenosine. AMP + H2O <=> Adenosine + Orthophosphate (R00183, EC 3.1.3.5). Catalysed by 5'/3'-nucleotidase: surE.
4) Adenosine => Inosine. Adenosine + H2O <=> Inosine + Ammonia (R01560, EC 3.5.4.4). Catalysed by purine-nucleoside/S-methyl-5'-thioadenosine phosphorylase / adenosine deaminase: PLES_39441, PLES_49261.
5) Inosine <=> Hypoxanthine. Inosine + Orthophosphate <=> Hypoxanthine + alpha-D-Ribose 1-phosphate (R01863, EC 2.4.2.1). Catalysed by purine-nucleoside/S-methyl-5'-thioadenosine phosphorylase / adenosine deaminase: PLES_39441, PLES_49261; purine/pyrimidine-nucleoside phosphorylase: PLES_37541.
6) Hypoxanthine => Xanthine. Hypoxanthine + NAD+ + H2O <=> Xanthine + NADH + H+ (R01768, EC 1.17.1.4). Catalysed by xanthine dehydrogenase YagR molybdenum-binding subunit: PLES_33901; xanthine dehydrogenase YagS FAD-binding subunit: PLES_33911; xanthine dehydrogenase small subunit: xdhA (PLES_38041); xanthine dehydrogenase large subunit: xdhB (PLES_38051); xanthine dehydrogenase YagT iron-sulfur-binding subunit: PLES_33921.
7) Xanthine => Urate. Xanthine + NAD+ + H2O <=> Urate + NADH + H+ (R02103, EC 1.17.1.4). Catalysed by xanthine dehydrogenase YagR molybdenum-binding subunit: PLES_33901; xanthine dehydrogenase YagS FAD-binding subunit: PLES_33911; xanthine dehydrogenase small subunit: xdhA; xanthine dehydrogenase large subunit: xdhB; xanthine dehydrogenase YagT iron-sulfur-binding subunit: PLES_33921.

Adenine ribonucleotide biosynthesis, IMP => ADP,ATP (module M00049, complete in this genome)
1) IMP => N6-(1,2-Dicarboxyethyl)-AMP. GTP + IMP + L-Aspartate <=> GDP + Orthophosphate + N6-(1,2-Dicarboxyethyl)-AMP (R01135, EC 6.3.4.4). Catalysed by adenylosuccinate synthase: purA (PLES_53241).
2) N6-(1,2-Dicarboxyethyl)-AMP => AMP. N6-(1,2-Dicarboxyethyl)-AMP <=> Fumarate + AMP (R01083, EC 4.3.2.2). Catalysed by adenylosuccinate lyase: PLES_15161, PLES_15171, purB (PLES_24761).
3) AMP <=> ADP. ATP + AMP <=> 2 ADP (R00127, EC 2.7.4.3). Catalysed by adenylate kinase: adk (PLES_12981).
4) ADP <=> ATP. ATP + NDP <=> ADP + Nucleoside triphosphate (R00331, EC 2.7.4.6). Catalysed by nucleoside-diphosphate kinase: ndk.

Guanine ribonucleotide degradation, GMP => Urate (module M00959, complete in this genome)
1) GMP => Guanosine. GMP + H2O <=> Guanosine + Orthophosphate (R01227, EC 3.1.3.5, 3.1.3.-). Catalysed by 5'/3'-nucleotidase: surE; GMP/IMP 5'-nucleotidase: PLES_55701.
2) Guanosine <=> Guanine. Guanosine + Orthophosphate <=> Guanine + alpha-D-Ribose 1-phosphate (R02147, EC 2.4.2.1). Catalysed by purine-nucleoside/S-methyl-5'-thioadenosine phosphorylase / adenosine deaminase: PLES_39441, PLES_49261; purine/pyrimidine-nucleoside phosphorylase: PLES_37541.
3) Guanine => Xanthine. Guanine + H2O <=> Xanthine + Ammonia (R01676, EC 3.5.4.3). Catalysed by guanine deaminase: PLES_01351, PLES_27961, PLES_38071.
4) Xanthine => Urate. Reaction R02103 (PLES_33901, PLES_33911, xdhA, xdhB, PLES_33921), as in step 7 of module M00958.

Further reactions
- AMP => Adenine. AMP + H2O <=> Adenine + D-Ribose 5-phosphate (R00182, EC 3.2.2.4). Catalysed by AMP nucleosidase: amn (PLES_10051); pyrimidine/purine-5'-nucleotide nucleosidase: PLES_08561.
- Adenine <=> AMP. AMP + Diphosphate <=> Adenine + 5-Phospho-alpha-D-ribose 1-diphosphate (R00190, EC 2.4.2.7). Catalysed by adenine phosphoribosyltransferase: apt (PLES_37851).
- Adenine => Hypoxanthine. Adenine + H2O <=> Hypoxanthine + Ammonia (R01244, EC 3.5.4.2). Catalysed by adenine deaminase: PLES_01491.
- Hypoxanthine => IMP. IMP + Diphosphate <=> Hypoxanthine + 5-Phospho-alpha-D-ribose 1-diphosphate (R01132, EC 2.4.2.8). Catalysed by hypoxanthine phosphoribosyltransferase: PLES_50311.
- dGTP => Deoxyguanosine. dGTP + H2O <=> Deoxyguanosine + Triphosphate (R01856, EC 3.1.5.1). Catalysed by dGTPase: PLES_20171, dgt (PLES_41951).
- dGMP => Deoxyguanosine. dGMP + H2O <=> Deoxyguanosine + Orthophosphate (R01968, EC 3.1.3.5). Catalysed by 5'/3'-nucleotidase: surE.
- Guanine => GMP. GMP + Diphosphate <=> Guanine + 5-Phospho-alpha-D-ribose 1-diphosphate (R01229, EC 2.4.2.22, 2.4.2.8). Catalysed by hypoxanthine phosphoribosyltransferase: PLES_50311; xanthine phosphoribosyltransferase: PLES_56931.
- dGMP <=> dGDP. ATP + dGMP <=> ADP + dGDP (R02090, EC 2.7.4.8). Catalysed by guanylate kinase: gmk.
- CMP => Cytosine. CMP + H2O <=> Cytosine + D-Ribose 5-phosphate (R00510, EC 3.2.2.10). Catalysed by pyrimidine/purine-5'-nucleotide nucleosidase: PLES_08561.
- Cytosine => Uracil. Cytosine + H2O <=> Uracil + Ammonia (R00974, EC 3.5.4.1). Catalysed by cytosine/creatinine deaminase: codA (PLES_04351).
- Uracil => UMP. UMP + Diphosphate <=> Uracil + 5-Phospho-alpha-D-ribose 1-diphosphate (R00966, EC 2.4.2.9). Catalysed by uracil phosphoribosyltransferase: upp (PLES_50321); pyrimidine operon attenuation protein / uracil phosphoribosyltransferase: pyrR (PLES_04011).
- UMP => Uridine. UMP + H2O <=> Uridine + Orthophosphate (R00963, EC 3.1.3.5). Catalysed by 5'/3'-nucleotidase: surE.
- UMP => Uracil. UMP + H2O <=> Uracil + D-Ribose 5-phosphate (R12955, EC 3.2.2.10). Catalysed by pyrimidine/purine-5'-nucleotide nucleosidase: PLES_08561.
- Uridine <=> Uracil. Uridine + Orthophosphate <=> Uracil + alpha-D-Ribose 1-phosphate (R01876, EC 2.4.2.2). Catalysed by purine/pyrimidine-nucleoside phosphorylase: PLES_37541.
- CMP => Cytidine. CMP + H2O <=> Cytidine + Orthophosphate (R00511, EC 3.1.3.5). Catalysed by 5'/3'-nucleotidase: surE.
- CMP <=> CDP. ATP + CMP <=> ADP + CDP (R00512, EC 2.7.4.25). Catalysed by CMP/dCMP kinase: cmk (PLES_19051).
- Cytidine <=> Cytosine. Cytidine + Orthophosphate <=> Cytosine + alpha-D-Ribose 1-phosphate (R02296, EC 2.4.2.2). Catalysed by purine/pyrimidine-nucleoside phosphorylase: PLES_37541.
- dUMP => dUDP. ATP + dUMP <=> ADP + dUDP (R02098, EC 2.7.4.9). Catalysed by dTMP kinase: tmk.
- dUMP => Deoxyuridine. dUMP + H2O <=> Deoxyuridine + Orthophosphate (R02102, EC 3.1.3.5). Catalysed by 5'/3'-nucleotidase: surE.
- dCMP => Deoxycytidine. dCMP + H2O <=> Deoxycytidine + Orthophosphate (R01664, EC 3.1.3.5). Catalysed by 5'/3'-nucleotidase: surE.
- dCMP <=> dCDP. ATP + dCMP <=> ADP + dCDP (R01665, EC 2.7.4.25). Catalysed by CMP/dCMP kinase: cmk.
- dCTP => dUTP. dCTP + H2O <=> dUTP + Ammonia (R02325, EC 3.5.4.13). Catalysed by dCTP deaminase: PLES_15321.
- dTMP => Thymidine. dTMP + H2O <=> Thymidine + Orthophosphate (R01569, EC 3.1.3.5). Catalysed by 5'/3'-nucleotidase: surE.
- dTMP => Thymine. dTMP + H2O <=> Thymine + 2-Deoxy-D-ribose 1-phosphate (R12956, EC 3.2.2.10). Catalysed by pyrimidine/purine-5'-nucleotide nucleosidase: PLES_08561.
- Thymidine <=> Thymine. Thymidine + Orthophosphate <=> Thymine + 2-Deoxy-D-ribose 1-phosphate (R01570, EC 2.4.2.2). Catalysed by purine/pyrimidine-nucleoside phosphorylase: PLES_37541.
- dTTP => dTMP. dTTP + H2O <=> dTMP + Diphosphate (R11323, EC 3.6.1.9, 3.6.1.-). Catalysed by nucleoside triphosphate diphosphatase: PLES_43811; nucleoside triphosphate pyrophosphatase: PLES_48571.
- Adenosine <=> Adenine. Adenosine + Orthophosphate <=> Adenine + alpha-D-Ribose 1-phosphate (R01561, EC 2.4.2.1). Catalysed by purine-nucleoside/S-methyl-5'-thioadenosine phosphorylase / adenosine deaminase: PLES_39441, PLES_49261; purine/pyrimidine-nucleoside phosphorylase: PLES_37541.
- Xanthine => Xanthosine 5'-phosphate. Xanthosine 5'-phosphate + Diphosphate <=> Xanthine + 5-Phospho-alpha-D-ribose 1-diphosphate (R02142, EC 2.4.2.22, 2.4.2.8). Catalysed by hypoxanthine phosphoribosyltransferase: PLES_50311; xanthine phosphoribosyltransferase: PLES_56931.
- Xanthosine 5'-phosphate => Xanthosine. Xanthosine 5'-phosphate + H2O <=> Xanthosine + Orthophosphate (R02719, EC 3.1.3.5). Catalysed by 5'/3'-nucleotidase: surE.
- Xanthosine <=> Xanthine. Xanthosine + Orthophosphate <=> Xanthine + alpha-D-Ribose 1-phosphate (R02297, EC 2.4.2.1). Catalysed by purine/pyrimidine-nucleoside phosphorylase: PLES_37541.
- ATP => AMP. ATP + H2O <=> AMP + Diphosphate (R00087, EC 3.6.1.9). Catalysed by nucleoside triphosphate diphosphatase: PLES_43811.
- ATP => dATP. ATP + Formate <=> dATP + CO2 + H2O (R11634, EC 1.1.98.6). Catalysed by ribonucleoside-triphosphate reductase (formate): PLES_34031.
- GTP => GMP. GTP + H2O <=> GMP + Diphosphate (R00426, EC 3.6.1.9). Catalysed by nucleoside triphosphate diphosphatase: PLES_43811.
- GTP => dGTP. GTP + Formate <=> dGTP + CO2 + H2O (R11633, EC 1.1.98.6). Catalysed by ribonucleoside-triphosphate reductase (formate): PLES_34031.
- UTP => UMP. UTP + H2O <=> UMP + Diphosphate (R00662, EC 3.6.1.9, 3.6.1.-). Catalysed by nucleoside triphosphate diphosphatase: PLES_43811; nucleoside triphosphate pyrophosphatase: PLES_48571; UTP pyrophosphatase: PLES_05581.
- UTP => dUTP. UTP + Formate <=> dUTP + CO2 + H2O (R11635, EC 1.1.98.6). Catalysed by ribonucleoside-triphosphate reductase (formate): PLES_34031.
- CTP => CMP. CTP + H2O <=> CMP + Diphosphate (R00515, EC 3.6.1.9, 3.6.1.-). Catalysed by nucleoside triphosphate diphosphatase: PLES_43811; nucleoside triphosphate pyrophosphatase: PLES_48571.
- CTP => dCTP. CTP + Formate <=> dCTP + CO2 + H2O (R11636, EC 1.1.98.6). Catalysed by ribonucleoside-triphosphate reductase (formate): PLES_34031.
- XTP => Xanthosine 5'-phosphate. XTP + H2O <=> Xanthosine 5'-phosphate + Diphosphate (R02720, EC 3.6.1.66). Catalysed by XTP/dITP diphosphohydrolase: PLES_03841.
- dIDP <=> dITP. ATP + dIDP <=> ADP + dITP (R03530, EC 2.7.4.6). Catalysed by nucleoside-diphosphate kinase: ndk.
- dITP => 2'-Deoxyinosine 5'-phosphate. dITP + H2O <=> 2'-Deoxyinosine 5'-phosphate + Diphosphate (R03531, EC 3.6.1.66). Catalysed by XTP/dITP diphosphohydrolase: PLES_03841.
- 2'-Deoxyinosine 5'-phosphate => Deoxyinosine. 2'-Deoxyinosine 5'-phosphate + H2O <=> Deoxyinosine + Orthophosphate (R12958, EC 3.1.3.5). Catalysed by 5'/3'-nucleotidase: surE.
- IDP <=> ITP. ATP + IDP <=> ADP + ITP (R00722, EC 2.7.4.6). Catalysed by nucleoside-diphosphate kinase: ndk.
- dAMP <=> dADP. ATP + dAMP <=> ADP + dADP (R01547, EC 2.7.4.3). Catalysed by adenylate kinase: adk.
- dAMP => Deoxyadenosine. dAMP + H2O <=> Deoxyadenosine + Orthophosphate (R02088, EC 3.1.3.5). Catalysed by 5'/3'-nucleotidase: surE.

Modules complete in this genome
- Adenine ribonucleotide biosynthesis, IMP => ADP,ATP (M00049)
- Guanine ribonucleotide biosynthesis, IMP => GDP,GTP (M00050)
- Pyrimidine ribonucleotide biosynthesis, UMP => UDP/UTP,CDP/CTP (M00052)
- Deoxyribonucleotide biosynthesis, ADP/GDP/CDP/UDP => dATP/dGTP/dCTP/dUTP (M00053)
- Pyrimidine deoxyribonucleotide biosynthesis, UDP => dTTP (M00938)
- Guanine ribonucleotide degradation, GMP => Urate (M00959)
- Adenine ribonucleotide degradation, AMP => Urate (M00958)
